Cardiolipin Biosynthesis CL(12:0/14:1(9Z)/16:0/28:1(11Z)) (PW006655)

Organism: Saccharomyces cerevisiae S288C
Source: YMDB

Reactions of these enzymes among the pathway's metabolites
1. PA(12:0/14:1(9Z)) + Hydrogen Ion + Cytidine triphosphate => Pyrophosphate + CDP-DG(12:0/14:1(9Z)); enzyme: Phosphatidate cytidylyltransferase (CDS1), Phosphatidate cytidylyltransferase, mitochondrial (TAM41)
2. CDP-DG(12:0/14:1(9Z)) + Glycerol 3-phosphate => PGP(16:0/16:0) + Hydrogen Ion + Cytidine monophosphate; enzyme: CDP-diacylglycerol--glycerol-3-phosphate 3-phosphatidyltransferase (PGS1)
3. PGP(16:0/16:0) + water => phosphate + PG(16:0/16:0); enzyme: Phosphatidylglycerophosphatase GEP4, mitochondrial (GEP4)
4. PG(16:0/16:0) + CDP-DG(16:0/28:1(11Z)) => Cytidine monophosphate + Hydrogen Ion + CL(12:0/14:1(9Z)/16:0/28:1(11Z)); enzyme: Cardiolipin synthase (CRD1)
5. CL(12:0/14:1(9Z)/16:0/28:1(11Z)) => 1-MLCL(0:0/12:0/14:1(9Z)/16:0); enzyme: Cld1p (N1P9W4)
6. 2-MLCL(12:0/14:1(9Z)/16:0/0:0) => CL(12:0/14:1(9Z)/16:0/28:1(11Z)); enzyme: Taz1p (N1NWI7)

Proteins
Probable 1-acyl-sn-glycerol-3-phosphate acyltransferase (SLC1, YDL052C, P33333); Glycerol-3-phosphate O-acyltransferase 1 (GPT1, YBL011W, P32784); Glycerol-3-phosphate O-acyltransferase 2 (GPT2, YKR067W, P36148); Lysophospholipid acyltransferase (ALE1, YOR175C, Q08548); CDP-diacylglycerol--glycerol-3-phosphate 3-phosphatidyltransferase (PGS1, YCL004W, P25578); Phosphatidate cytidylyltransferase (CDS1, YBR029C, P38221); Cardiolipin synthase (CRD1, YDL142C, Q07560); Lipase 5 (TGL5, YOR081C, Q12043); Lipase 4 (TGL4, YKR089C, P36165); Phosphatidylglycerophosphatase GEP4, mitochondrial (GEP4, YHR100C, P38812); Taz1p (N1NWI7); Cld1p (N1P9W4); Mitochondrial distribution and morphology protein 35 (MDM35, YKL053C-A, O60200); Mitochondrial distribution and morphology protein 10 (MDM10, YAL010C, P18409); Maintenance of mitochondrial morphology protein 1 (MMM1, YLL006W, P41800); Mitochondrial distribution and morphology protein 34 (MDM34, YGL219C, P53083); Phosphatidate cytidylyltransferase, mitochondrial (TAM41, YGR046W, P53230); Protein UPS1, mitochondrial (UPS1, YLR193C, Q05776); Lysophosphatidic acid:oleoyl-CoA acyltransferase 1 (LOA1, YPR139C, Q06508); Mitochondrial distribution and morphology protein 12 (MDM12, YOL009C, Q92328)

Metabolites
Coenzyme A; Glycerol 3-phosphate; Pyrophosphate; LPA(16:0/0:0); Cytidine triphosphate; Palmityl-CoA; Dihydroxyacetone phosphate; Cytidine monophosphate; NADPH; NADP; hexadec-2-enoyl-CoA; palmitoyl-CoA; hydron; water; phosphate; PA(16:0/16:1(9Z)); CL(12:0/14:1(9Z)/16:0/28:1(11Z)); 1-MLCL(0:0/12:0/14:1(9Z)/16:0); 2-MLCL(12:0/14:1(9Z)/16:0/0:0); CDP-DG(12:0/14:1(9Z)); CDP-DG(16:0/28:1(11Z)); PA(12:0/14:1(9Z)); PGP(16:0/16:0); PG(16:0/16:0); Glycerone phosphate